Campylobacter_jejuni_subsp._jejuni_CF93-6_SEED_model (yw595/SEED): Proline Synthesis
Organism: Campylobacter jejuni subsp. jejuni
4 reactions and 3 genes.

- ATP + L-Glutamate + H+ <=> ADP + L-Glutamyl 5-phosphate in the cytosol. ATP:L-glutamate 5-phosphotransferase (EC 2.7.2.11), encoded by peg.1233.
- NADPH + L-Glutamyl 5-phosphate => NADP + Phosphate + L-Glutamate5-semialdehyde in the cytosol. L-Glutamate-5-semialdehyde:NADP+ 5-oxidoreductase (phosphorylationg) (EC 1.2.1.41), encoded by peg.546.
- NAD + L-Proline <=> NADH + H+ + 1-Pyrroline-5-carboxylate in the cytosol. L-Proline:NAD+ 5-oxidoreductase (EC 1.5.1.2), encoded by peg.1074.
- NADP + L-Proline <=> NADPH + H+ + 1-Pyrroline-5-carboxylate in the cytosol. L-Proline:NADP+ 5-oxidoreductase (EC 1.5.1.2), encoded by peg.1074.